Pathway: Nucleotide metabolism - Rhizobium grahamii
KEGG pathway rgr01232
Organism: Rhizobium grahamii (Prokaryotes > Bacteria > Alphaproteobacteria > Rhizobium)
Derived from the reference map by orthology, which does not show that the pathway is active here.
Class: Pathway map

## Guanine ribonucleotide biosynthesis, IMP => GDP,GTP (module M00050, complete in this genome)
Step 1: IMP => Xanthosine 5'-phosphate. IMP + NAD+ + H2O <=> Xanthosine 5'-phosphate + NADH + H+ (R01130, EC 1.1.1.205). Catalysed by IMP dehydrogenase: guaB (FZ934_01010).
Step 2: Xanthosine 5'-phosphate => GMP. ATP + Xanthosine 5'-phosphate + Ammonia <=> AMP + Diphosphate + GMP (R01230, EC 6.3.5.2). Catalysed by GMP synthase (glutamine-hydrolysing): FZ934_15220, guaA (FZ934_17950). Alternatively: ATP + Xanthosine 5'-phosphate + L-Glutamine + H2O <=> AMP + Diphosphate + GMP + L-Glutamate (R01231, EC 6.3.5.2). Catalysed by GMP synthase (glutamine-hydrolysing): FZ934_15220, guaA.
Step 3: GMP <=> GDP. ATP + GMP <=> ADP + GDP (R00332, EC 2.7.4.8). Catalysed by guanylate kinase: FZ934_03815.
Step 4: GDP <=> GTP. ATP + GDP <=> ADP + GTP (R00330, EC 2.7.4.6). Catalysed by nucleoside-diphosphate kinase: FZ934_03890.

## Pyrimidine ribonucleotide biosynthesis, UMP => UDP/UTP,CDP/CTP (module M00052, complete in this genome)
Step 1: UMP <=> UDP. ATP + UMP <=> ADP + UDP (R00158, EC 2.7.4.22). Catalysed by uridylate kinase: FZ934_05985.
Step 2: UDP <=> UTP. ATP + UDP <=> ADP + UTP (R00156, EC 2.7.4.6). Catalysed by nucleoside-diphosphate kinase: FZ934_03890.
Step 3: UTP => CTP. ATP + UTP + Ammonia <=> ADP + Orthophosphate + CTP (R00571, EC 6.3.4.2). Catalysed by CTP synthase: FZ934_06535. Alternatively: ATP + UTP + L-Glutamine + H2O <=> ADP + Orthophosphate + CTP + L-Glutamate (R00573, EC 6.3.4.2). Catalysed by CTP synthase: FZ934_06535.
Step 4: CTP <=> CDP. ATP + CDP <=> ADP + CTP (R00570, EC 2.7.4.6). Catalysed by nucleoside-diphosphate kinase: FZ934_03890.

## Adenine ribonucleotide degradation, AMP => Urate (module M00958, complete in this genome)
Step 1: AMP => IMP. Reaction R00181. No gene is listed for this step.
Step 2: IMP => Inosine. IMP + H2O <=> Inosine + Orthophosphate (R01126, EC 3.1.3.5). Catalysed by 5'/3'-nucleotidase: surE (FZ934_05580); 5'-nucleotidase / UDP-sugar diphosphatase: FZ934_13350.
Step 3: From the substrate of step 1: AMP => Adenosine. AMP + H2O <=> Adenosine + Orthophosphate (R00183, EC 3.1.3.5). Catalysed by 5'/3'-nucleotidase: surE; 5'-nucleotidase / UDP-sugar diphosphatase: FZ934_13350.
Step 4: Adenosine => Inosine. Adenosine + H2O <=> Inosine + Ammonia (R01560, EC 3.5.4.4). Catalysed by adenosine deaminase: FZ934_17290; purine-nucleoside/S-methyl-5'-thioadenosine phosphorylase / adenosine deaminase: pgeF (FZ934_10275).
Step 5: Inosine <=> Hypoxanthine. Inosine + Orthophosphate <=> Hypoxanthine + alpha-D-Ribose 1-phosphate (R01863, EC 2.4.2.1). Catalysed by purine-nucleoside phosphorylase: FZ934_17315; purine-nucleoside/S-methyl-5'-thioadenosine phosphorylase / adenosine deaminase: pgeF.
Step 6: Hypoxanthine => Xanthine. Hypoxanthine + NAD+ + H2O <=> Xanthine + NADH + H+ (R01768, EC 1.17.1.4). Catalysed by xanthine dehydrogenase YagR molybdenum-binding subunit: FZ934_27490; xanthine dehydrogenase YagS FAD-binding subunit: FZ934_27485; xanthine dehydrogenase iron-sulfur-binding subunit: FZ934_19595; xanthine dehydrogenase small subunit: xdhA (FZ934_10800); xanthine dehydrogenase YagT iron-sulfur-binding subunit: FZ934_27480.
Step 7: Xanthine => Urate. Xanthine + NAD+ + H2O <=> Urate + NADH + H+ (R02103, EC 1.17.1.4). Catalysed by xanthine dehydrogenase YagR molybdenum-binding subunit: FZ934_27490; xanthine dehydrogenase YagS FAD-binding subunit: FZ934_27485; xanthine dehydrogenase iron-sulfur-binding subunit: FZ934_19595; xanthine dehydrogenase small subunit: xdhA; xanthine dehydrogenase YagT iron-sulfur-binding subunit: FZ934_27480.

## Adenine ribonucleotide biosynthesis, IMP => ADP,ATP (module M00049, complete in this genome)
Step 1: IMP => N6-(1,2-Dicarboxyethyl)-AMP. GTP + IMP + L-Aspartate <=> GDP + Orthophosphate + N6-(1,2-Dicarboxyethyl)-AMP (R01135, EC 6.3.4.4). Catalysed by adenylosuccinate synthase: FZ934_11590.
Step 2: N6-(1,2-Dicarboxyethyl)-AMP => AMP. N6-(1,2-Dicarboxyethyl)-AMP <=> Fumarate + AMP (R01083, EC 4.3.2.2). Catalysed by adenylosuccinate lyase: FZ934_07155.
Step 3: AMP <=> ADP. ATP + AMP <=> 2 ADP (R00127, EC 2.7.4.3). Catalysed by adenylate kinase: FZ934_04645.
Step 4: ADP <=> ATP. ATP + NDP <=> ADP + Nucleoside triphosphate (R00331, EC 2.7.4.6). Catalysed by nucleoside-diphosphate kinase: FZ934_03890.

## Guanine ribonucleotide degradation, GMP => Urate (module M00959, complete in this genome)
Step 1: GMP => Guanosine. GMP + H2O <=> Guanosine + Orthophosphate (R01227, EC 3.1.3.5). Catalysed by 5'/3'-nucleotidase: surE; 5'-nucleotidase / UDP-sugar diphosphatase: FZ934_13350.
Step 2: Guanosine <=> Guanine. Guanosine + Orthophosphate <=> Guanine + alpha-D-Ribose 1-phosphate (R02147, EC 2.4.2.1). Catalysed by purine-nucleoside phosphorylase: FZ934_17315; purine-nucleoside/S-methyl-5'-thioadenosine phosphorylase / adenosine deaminase: pgeF.
Step 3: Guanine => Xanthine. Guanine + H2O <=> Xanthine + Ammonia (R01676, EC 3.5.4.3). Catalysed by guanine deaminase: guaD (FZ934_10840), guaD (FZ934_19500).
Step 4: Xanthine => Urate. Reaction R02103 (FZ934_27490, FZ934_27485, FZ934_19595, xdhA, FZ934_27480), as in step 7 of module M00958.

## Deoxyribonucleotide biosynthesis, ADP/GDP/CDP/UDP => dATP/dGTP/dCTP/dUTP (module M00053, partly present)
Step 1: ADP => dADP. dADP + Thioredoxin disulfide + H2O <=> Thioredoxin + ADP (R02017, EC 1.17.4.1). Catalysed by ribonucleoside-diphosphate reductase alpha chain: FZ934_05295.
Step 2: dADP <=> dATP. ATP + dADP <=> ADP + dATP (R01137, EC 2.7.4.6). Catalysed by nucleoside-diphosphate kinase: FZ934_03890.
Step 3: New starting compound: GDP => dGDP. dGDP + Thioredoxin disulfide + H2O <=> GDP + Thioredoxin (R02019, EC 1.17.4.1). Catalysed by ribonucleoside-diphosphate reductase alpha chain: FZ934_05295.
Step 4: dGDP <=> dGTP. ATP + dGDP <=> ADP + dGTP (R01857, EC 2.7.4.6). Catalysed by nucleoside-diphosphate kinase: FZ934_03890.
Step 5: New starting compound: CDP => dCDP. dCDP + Thioredoxin disulfide + H2O <=> Thioredoxin + CDP (R02024, EC 1.17.4.1). Catalysed by ribonucleoside-diphosphate reductase alpha chain: FZ934_05295.
Step 6: dCDP <=> dCTP. ATP + dCDP <=> ADP + dCTP (R02326, EC 2.7.4.6). Catalysed by nucleoside-diphosphate kinase: FZ934_03890.
Step 7: New starting compound: UDP <=> dUDP. dUDP + Thioredoxin disulfide + H2O <=> Thioredoxin + UDP (R02018, EC 1.17.4.1). Catalysed by ribonucleoside-diphosphate reductase alpha chain: FZ934_05295.
Step 8: dUDP <=> dUTP. ATP + dUDP <=> ADP + dUTP (R02331, EC 2.7.4.6). Catalysed by nucleoside-diphosphate kinase: FZ934_03890.

## Pyrimidine deoxyribonucleotide biosynthesis, UDP => dTTP (module M00938, partly present)
Step 1: UDP <=> dUDP. Reaction R02018 (FZ934_05295), as in step 7 of module M00053.
Step 2: dUDP <=> dUTP. Reaction R02331 (FZ934_03890), as in step 8 of module M00053.
Step 3: dUTP => dUMP. dUTP + H2O <=> dUMP + Diphosphate (R02100, EC 3.6.1.23). Catalysed by dUTP diphosphatase: FZ934_18145.
Step 4: dUMP => dTMP. dUMP + 5,10-Methylenetetrahydrofolate <=> Dihydrofolate + dTMP (R02101, EC 2.1.1.45). Catalysed by thymidylate synthase: FZ934_09025.
Step 5: dTMP => dTDP. ATP + dTMP <=> ADP + dTDP (R02094, EC 2.7.4.9). Catalysed by dTMP kinase: FZ934_06655.
Step 6: dTDP <=> dTTP. ATP + dTDP <=> ADP + dTTP (R02093, EC 2.7.4.6). Catalysed by nucleoside-diphosphate kinase: FZ934_03890.

## Further reactions
* AMP => Adenine. AMP + H2O <=> Adenine + D-Ribose 5-phosphate (R00182, EC 3.2.2.4). Catalysed by AMP nucleosidase: amn (FZ934_03315).
* Adenine <=> AMP. AMP + Diphosphate <=> Adenine + 5-Phospho-alpha-D-ribose 1-diphosphate (R00190, EC 2.4.2.7). Catalysed by adenine phosphoribosyltransferase: FZ934_10370.
* Adenine => Hypoxanthine. Adenine + H2O <=> Hypoxanthine + Ammonia (R01244, EC 3.5.4.2). Catalysed by adenine deaminase: ade (FZ934_10640), FZ934_12645, FZ934_19555.
* Hypoxanthine => IMP. IMP + Diphosphate <=> Hypoxanthine + 5-Phospho-alpha-D-ribose 1-diphosphate (R01132, EC 2.4.2.8). Catalysed by hypoxanthine phosphoribosyltransferase: hpt (FZ934_14920).
* dGTP => Deoxyguanosine. dGTP + H2O <=> Deoxyguanosine + Triphosphate (R01856, EC 3.1.5.1). Catalysed by dGTPase: FZ934_05530.
* dGMP => Deoxyguanosine. dGMP + H2O <=> Deoxyguanosine + Orthophosphate (R01968, EC 3.1.3.5, 3.1.3.89). Catalysed by 5'/3'-nucleotidase: surE; 5'-nucleotidase: FZ934_03555; 5'-nucleotidase / UDP-sugar diphosphatase: FZ934_13350.
* Deoxyguanosine <=> Guanine. Deoxyguanosine + Orthophosphate <=> Guanine + 2-Deoxy-D-ribose 1-phosphate (R01969, EC 2.4.2.1). Catalysed by purine-nucleoside phosphorylase: FZ934_17315.
* Guanine => GMP. GMP + Diphosphate <=> Guanine + 5-Phospho-alpha-D-ribose 1-diphosphate (R01229, EC 2.4.2.22, 2.4.2.8). Catalysed by hypoxanthine phosphoribosyltransferase: hpt; xanthine phosphoribosyltransferase: FZ934_05305.
* dGMP <=> dGDP. ATP + dGMP <=> ADP + dGDP (R02090, EC 2.7.4.8). Catalysed by guanylate kinase: FZ934_03815.
* Cytosine => Uracil. Cytosine + H2O <=> Uracil + Ammonia (R00974, EC 3.5.4.1). Catalysed by cytosine/creatinine deaminase: FZ934_21440, FZ934_27495.
* Uracil => UMP. UMP + Diphosphate <=> Uracil + 5-Phospho-alpha-D-ribose 1-diphosphate (R00966, EC 2.4.2.9). Catalysed by uracil phosphoribosyltransferase: FZ934_17295.
* UMP => Uridine. UMP + H2O <=> Uridine + Orthophosphate (R00963, EC 3.1.3.5). Catalysed by 5'/3'-nucleotidase: surE; 5'-nucleotidase / UDP-sugar diphosphatase: FZ934_13350.
* CMP => Cytidine. CMP + H2O <=> Cytidine + Orthophosphate (R00511, EC 3.1.3.5). Catalysed by 5'/3'-nucleotidase: surE; 5'-nucleotidase / UDP-sugar diphosphatase: FZ934_13350.
* CMP <=> CDP. ATP + CMP <=> ADP + CDP (R00512, EC 2.7.4.25). Catalysed by CMP/dCMP kinase: FZ934_16980.
* Cytidine => Uridine. Cytidine + H2O <=> Uridine + Ammonia (R01878, EC 3.5.4.5). Catalysed by cytidine deaminase: FZ934_17320.
* dUMP => dUDP. ATP + dUMP <=> ADP + dUDP (R02098, EC 2.7.4.9). Catalysed by dTMP kinase: FZ934_06655.
* dUMP => Deoxyuridine. dUMP + H2O <=> Deoxyuridine + Orthophosphate (R02102, EC 3.1.3.5, 3.1.3.89). Catalysed by 5'/3'-nucleotidase: surE; 5'-nucleotidase: FZ934_03555; 5'-nucleotidase / UDP-sugar diphosphatase: FZ934_13350.
* Deoxyuridine => dUMP. ATP + Deoxyuridine <=> ADP + dUMP (R02099, EC 2.7.1.21). Catalysed by thymidine kinase: FZ934_10600.
* dCMP => Deoxycytidine. dCMP + H2O <=> Deoxycytidine + Orthophosphate (R01664, EC 3.1.3.5, 3.1.3.89). Catalysed by 5'/3'-nucleotidase: surE; 5'-nucleotidase: FZ934_03555; 5'-nucleotidase / UDP-sugar diphosphatase: FZ934_13350.
* dCMP <=> dCDP. ATP + dCMP <=> ADP + dCDP (R01665, EC 2.7.4.25). Catalysed by CMP/dCMP kinase: FZ934_16980.
* Deoxycytidine => Deoxyuridine. Deoxycytidine + H2O <=> Deoxyuridine + Ammonia (R02485, EC 3.5.4.5). Catalysed by cytidine deaminase: FZ934_17320.
* dCTP => dUTP. dCTP + H2O <=> dUTP + Ammonia (R02325, EC 3.5.4.13). Catalysed by dCTP deaminase: FZ934_19000.
* dTMP => Thymidine. dTMP + H2O <=> Thymidine + Orthophosphate (R01569, EC 3.1.3.5, 3.1.3.89). Catalysed by 5'/3'-nucleotidase: surE; 5'-nucleotidase: FZ934_03555; 5'-nucleotidase / UDP-sugar diphosphatase: FZ934_13350.
* Thymidine => dTMP. ATP + Thymidine <=> ADP + dTMP (R01567, EC 2.7.1.21). Catalysed by thymidine kinase: FZ934_10600.
* Thymidine <=> Thymine. Thymidine + Orthophosphate <=> Thymine + 2-Deoxy-D-ribose 1-phosphate (R01570, EC 2.4.2.4). Catalysed by thymidine phosphorylase: deoA (FZ934_17305).
* dTTP => dTMP. dTTP + H2O <=> dTMP + Diphosphate (R11323, EC 3.6.1.9, 3.6.1.-). Catalysed by nucleoside triphosphate diphosphatase: mazG (FZ934_06185); nucleoside triphosphate pyrophosphatase: FZ934_00315, FZ934_16385.
* Adenosine <=> Adenine. Adenosine + Orthophosphate <=> Adenine + alpha-D-Ribose 1-phosphate (R01561, EC 2.4.2.1). Catalysed by purine-nucleoside phosphorylase: FZ934_17315; purine-nucleoside/S-methyl-5'-thioadenosine phosphorylase / adenosine deaminase: pgeF.
* Xanthine => Xanthosine 5'-phosphate. Xanthosine 5'-phosphate + Diphosphate <=> Xanthine + 5-Phospho-alpha-D-ribose 1-diphosphate (R02142, EC 2.4.2.22, 2.4.2.8). Catalysed by hypoxanthine phosphoribosyltransferase: hpt; xanthine phosphoribosyltransferase: FZ934_05305.
* Xanthosine 5'-phosphate => Xanthosine. Xanthosine 5'-phosphate + H2O <=> Xanthosine + Orthophosphate (R02719, EC 3.1.3.5). Catalysed by 5'/3'-nucleotidase: surE; 5'-nucleotidase / UDP-sugar diphosphatase: FZ934_13350.
* Xanthosine <=> Xanthine. Xanthosine + Orthophosphate <=> Xanthine + alpha-D-Ribose 1-phosphate (R02297, EC 2.4.2.1). Catalysed by purine-nucleoside phosphorylase: FZ934_17315.
* ATP => AMP. ATP + H2O <=> AMP + Diphosphate (R00087, EC 3.6.1.9). Catalysed by nucleoside triphosphate diphosphatase: mazG.
* GTP => GMP. GTP + H2O <=> GMP + Diphosphate (R00426, EC 3.6.1.9). Catalysed by nucleoside triphosphate diphosphatase: mazG.
* UTP => UMP. UTP + H2O <=> UMP + Diphosphate (R00662, EC 3.6.1.9, 3.6.1.-). Catalysed by nucleoside triphosphate diphosphatase: mazG; nucleoside triphosphate pyrophosphatase: FZ934_00315, FZ934_16385.
* CTP => CMP. CTP + H2O <=> CMP + Diphosphate (R00515, EC 3.6.1.9, 3.6.1.-). Catalysed by nucleoside triphosphate diphosphatase: mazG; nucleoside triphosphate pyrophosphatase: FZ934_00315, FZ934_16385.
* XTP => Xanthosine 5'-phosphate. XTP + H2O <=> Xanthosine 5'-phosphate + Diphosphate (R02720, EC 3.6.1.66). Catalysed by XTP/dITP diphosphohydrolase: rdgB (FZ934_18325).
* dIDP <=> dITP. ATP + dIDP <=> ADP + dITP (R03530, EC 2.7.4.6). Catalysed by nucleoside-diphosphate kinase: FZ934_03890.
* dITP => 2'-Deoxyinosine 5'-phosphate. dITP + H2O <=> 2'-Deoxyinosine 5'-phosphate + Diphosphate (R03531, EC 3.6.1.66). Catalysed by XTP/dITP diphosphohydrolase: rdgB.
* 2'-Deoxyinosine 5'-phosphate => Deoxyinosine. 2'-Deoxyinosine 5'-phosphate + H2O <=> Deoxyinosine + Orthophosphate (R12958, EC 3.1.3.5, 3.1.3.89). Catalysed by 5'/3'-nucleotidase: surE; 5'-nucleotidase: FZ934_03555; 5'-nucleotidase / UDP-sugar diphosphatase: FZ934_13350.
* Deoxyinosine <=> Hypoxanthine. Deoxyinosine + Orthophosphate <=> Hypoxanthine + 2-Deoxy-D-ribose 1-phosphate (R02748, EC 2.4.2.1). Catalysed by purine-nucleoside phosphorylase: FZ934_17315.
* IDP <=> ITP. ATP + IDP <=> ADP + ITP (R00722, EC 2.7.4.6). Catalysed by nucleoside-diphosphate kinase: FZ934_03890.
* dAMP <=> dADP. ATP + dAMP <=> ADP + dADP (R01547, EC 2.7.4.3). Catalysed by adenylate kinase: FZ934_04645.
* dAMP => Deoxyadenosine. dAMP + H2O <=> Deoxyadenosine + Orthophosphate (R02088, EC 3.1.3.5, 3.1.3.89). Catalysed by 5'/3'-nucleotidase: surE; 5'-nucleotidase: FZ934_03555; 5'-nucleotidase / UDP-sugar diphosphatase: FZ934_13350.
* Deoxyadenosine => Deoxyinosine. Deoxyadenosine + H2O <=> Deoxyinosine + Ammonia (R02556, EC 3.5.4.4). Catalysed by adenosine deaminase: FZ934_17290.
* Deoxyadenosine <=> Adenine. Deoxyadenosine + Orthophosphate <=> Adenine + 2-Deoxy-D-ribose 1-phosphate (R02557, EC 2.4.2.1). Catalysed by purine-nucleoside phosphorylase: FZ934_17315.

## Modules complete in this genome
* Adenine ribonucleotide biosynthesis, IMP => ADP,ATP (M00049)
* Guanine ribonucleotide biosynthesis, IMP => GDP,GTP (M00050)
* Pyrimidine ribonucleotide biosynthesis, UMP => UDP/UTP,CDP/CTP (M00052)
* Guanine ribonucleotide degradation, GMP => Urate (M00959)
* Adenine ribonucleotide degradation, AMP => Urate (M00958)
